Polyketide sugar unit biosynthesis in an unnamed organism
Subsystem of iJB785 (BioModels BIOMD0000001083), a genome-scale metabolic model of an unnamed organism. It holds 4 reactions and 5 genes.
The model assigns no subsystems; reactions are grouped by the KEGG pathway of their KEGG reaction, so a group may be only a fragment of its pathway.

1. Glucose-1-phosphate thymidylyltransferase, EC 2.7.7.24
   DTTP + D-Glucose 1-phosphate + H+ → DTDPglucose + Diphosphate  (cytosol)
   Genes: SYNPCC7942_RS10650

2. DTDPglucose 4,6-dehydratase, EC 4.2.1.46
   DTDPglucose → DTDP-4-dehydro-6-deoxy-D-glucose + H2O  (cytosol)
   Genes: SYNPCC7942_RS10645

3. DTDP-4-dehydrorhamnose 3,5-epimerase, EC 5.1.3.13
   DTDP-4-dehydro-6-deoxy-D-glucose → DTDP-4-dehydro-6-deoxy-L-mannose  (cytosol)
   Genes: SYNPCC7942_RS10635 or SYNPCC7942_RS00290

4. DTDP-4-dehydrorhamnose reductase, EC 1.1.1.133
   DTDP-4-dehydro-6-deoxy-L-mannose + H+ + NADPH → DTDP-L-rhamnose + NADP+  (cytosol)
   Genes: SYNPCC7942_RS10640

Genes: SYNPCC7942_RS10650, SYNPCC7942_RS10640, SYNPCC7942_RS10645, SYNPCC7942_RS10635, SYNPCC7942_RS00290